Xenobiotics metabolism in Streptococcus agalactiae MRI Z1 025
Subsystem of AGORA2 Streptococcus agalactiae MRI Z1 025, a genome-scale metabolic model of Streptococcus agalactiae MRI Z1 025, version 2.01. It holds 27 reactions and 22 genes.

- Aldophosphamide + H+ + NADH ⇌ Alcophosphamide + NAD+ in the cytosol. alcophosphamide:NAD+ oxidoreductase, encoded by SAG0143_RS114725 or SAG0143_RS114720 or QOR44_RS07990.
- H2O + NAD+ + o-Formylbenzoic acid ⇌ 2 H+ + NADH + Phthalate in the cytosol. 2-carboxybenzaldehyde dehydrogenase, encoded by WP_000542448.1 or SAG0143_RS111785.
- Cyanohydrin ⇌ hydrogen cyanide + Ketone in the cytosol. Cyanohydrin benzaldehyde-lyase, encoded by WP_000934329.1.
- cis-3-Chloro-2-propene-1-ol + NAD+ ⇌ cis-3-Chloroallyl aldehyde + H+ + NADH in the cytosol. cis-3-Chloro-2-propene-1-ol:NAD+ oxidoreductase, encoded by QOR44_RS07990 or SAG0143_RS114720 or SAG0143_RS114725.
- Cyclopropylmelamine + H2O + H+ ⇌ N-Cyclopropylammeline + Ammonium in the cytosol. Cyromazine hydrolase, encoded by SAG0143_RS117565.
- N-Cyclopropylammeline + H2O + H+ ⇌ N-Cyclopropylammelide + Ammonium in the cytosol. N-Cyclopropylammeline Hydrolase, encoded by SAG0143_RS117565.
- N-Cyclopropylammelide + H2O + H+ ⇌ Cyanuric acid + Cyclopropylamine in the cytosol. N-Cyclopropylammelide Hydrolase, encoded by SAG0143_RS117565.
- Dichloromethane + H2O ⇌ 2 Hydrochloric Acid + formaldehyde in the cytosol. Dichloromethane chloride-lyase (chloride-hydrolysing), encoded by WP_000149081.1 or SAG0143_RS111585.
- formaldehyde + Mycothiol + NAD+ ⇌ H+ + NADH + S-Formylmycothiol in the cytosol. formaldehyde:NAD+ oxidoreductase (mycothiol-formylating), encoded by WP_000542448.1 or SAG0143_RS111785.
- 5-Deoxy-5-fluorocytidine + H2O + H+ ⇌ 5-Deoxy-5-fluorouridine + Ammonium in the cytosol. 5-deoxy-5-fluorocytidine aminohydrolase, encoded by SAG0143_RS112695.
- N-Formimino-L-aspartate ⇌ H2O + Imidazolone acetate in the cytosol. N-Formimino-L-aspartate hydroxylase, encoded by SAG0143_RS117975.
- 5-Fluorouracil + H+ + 5-Phospho-alpha-D-ribose 1-diphosphate ⇌ 5-Fluorouridine monophosphate + Diphosphate in the cytosol. 5-fluorouridine monophosphate:diphosphate phospho-alpha-D-ribosyl-transferase, encoded by WP_000220676.1 or SAG0143_RS114590.
- epsilon-Caprolactam + H2O ⇌ 6-Aminohexanoate in the cytosol. 2-Hydroxy-cyclohexan-1-one amidohydrolase, encoded by SAG0143_RS117975.
- Chloral Hydrate + H+ + NADH → Trichloroethanol + H2O + NAD+ in the cytosol. Trichloroethanol:NAD+ Oxidoreductase (EC 1.1.1.1), encoded by SAG0143_RS114725 or SAG0143_RS114720 or QOR44_RS07990. KEGG R07105.
- 2-Hydroxy-4-hydroxymethyl-benzaldehyde + H2O + NAD+ ⇌ 4-Hydroxymethylsalicylate + 2 H+ + NADH in the cytosol. 4-Hydroxymethylsalicylaldehyde: NAD+ Oxidoreductase, encoded by SAG0143_RS111785 or WP_000542448.1.
- 1-Hydroxy-2-naphthaldehyde + H2O + NAD+ ⇌ 1-Hydroxy-2-naphthoate + 2 H+ + NADH in the cytosol. 1-Hydroxy-2-naphthaldehyde: NAD+ Oxidoreductase, encoded by SAG0143_RS111785 or WP_000542448.1.
- 4-Hydroxy-5-phenyltetrahydro-1,3-oxazin-2-one + NAD+ ⇌ 5-Phenyl-1,3-oxazinane-2,4-dione + H+ + NADH in the cytosol. 4-hydroxy-5-phenyltetrahydro-1,3-oxazin-2-one:NAD+ oxidoreductase, encoded by QOR44_RS07990 or SAG0143_RS114720 or SAG0143_RS114725.
- ATP + Deoxy-5-methylcytidylate ⇌ 5-Methyldeoxycytidine diphosphate + ADP in the cytosol. ATP:5-methyldeoxycytidine-5-phosphate phosphotransferase, encoded by pyrH.
- H2O + 2-Hydroxy-3-methylbenzaldehyde + NAD+ ⇌ 3-Methylsalicylate + 2 H+ + NADH in the cytosol. 3-Methylsalicylaldehyde: NAD+ Oxidoreductase, encoded by SAG0143_RS111785 or WP_000542448.1.
- 1-Naphthaldehyde + H2O + NAD+ ⇌ alpha-Naphthoic acid + 2 H+ + NADH in the cytosol. 1-Naphthaldehyde: NAD+ Oxidoreductase, encoded by SAG0143_RS111785 or WP_000542448.1.
- 2-Naphthaldehyde + H2O + NAD+ ⇌ beta-Naphthoic acid + 2 H+ + NADH in the cytosol. 2-Naphthaldehyde: NAD+ Oxidoreductase, encoded by SAG0143_RS111785 or WP_000542448.1.
- 2-Phenyl-1,3-propanediol monocarbamate + NAD+ ⇌ 3-Carbamoyl-2-phenylpropionaldehyde + H+ + NADH in the cytosol. 2-phenyl-1,3-propanediol monocarbamate:NAD+ oxidoreductase, encoded by QOR44_RS07990 or SAG0143_RS114720 or SAG0143_RS114725.
- ATP + Streptomycin ⇌ ADP + Streptomycin 6-phosphate in the cytosol. ATP:streptomycin 6-phosphotransferase, encoded by WP_000909527.1 or SAG0143_RS117165.
- H2O + Triacetate lactone ⇌ Triacetate in the cytosol. Triacetolactone lactonohydrolase, encoded by SAG0143_RS114660.
- NAD+ + trans-3-Chloro-2-propene-1-ol ⇌ H+ + NADH + trans-3-Chloroallyl aldehyde in the cytosol. trans-3-Chloro-2-propene-1-ol:NAD+ oxidoreductase, encoded by SAG0143_RS114725 or SAG0143_RS114720 or QOR44_RS07990.
- 6-Thioinosine 5-monophosphate + H2O + NAD+ ⇌ 6-Thioxanthine 5-monophosphate + H+ + NADH in the cytosol. 6-thioinosine 5-monophosphate:NAD+ oxidoreductase, encoded by guaB.
- ATP + Viomycin ⇌ ADP + H+ + O-Phosphoviomycin in the cytosol. ATP:viomycin O-phosphotransferase, encoded by WP_000744293.1 or WP_000833762.1 or SAG0143_RS118455 or WP_017645083.1.